Transport, ER in Yarrowia lipolytica
Subsystem of Genome-scale model of Yarrowia lipolytica W29 (yhong075-sketch/iyali26_gem), a genome-scale metabolic model of Yarrowia lipolytica. It holds 48 reactions.

1. 1D-myo-inositol 1-phosphate transport (R953)
   1D-myo-inositol 1-phosphate [endoplasmic reticulum] <=> 1D-myo-inositol 1-phosphate [cytoplasm]
   MetaNetX MNXR101573

2. ADP transport (R1009)
   ADP [cytoplasm] <=> ADP [endoplasmic reticulum]
   Rhea 75783, 75784; MetaNetX MNXR95484

3. ATP transport (R1022)
   ATP [cytoplasm] <=> ATP [endoplasmic reticulum]
   Rhea 75687, 75688; MetaNetX MNXR96140

4. CO2 transport (R1049)
   CO2 [cytoplasm] <=> CO2 [endoplasmic reticulum]
   Rhea 74891, 74892; MetaNetX MNXR96810

5. coenzyme A transport (R1054)
   CoA [cytoplasm] <=> CoA [endoplasmic reticulum]
   MetaNetX MNXR96815

6. dolichol phosphate transport (R1101)
   dolichyl phosphate [cytoplasm] <=> dolichyl phosphate [endoplasmic reticulum]
   MetaNetX MNXR136112

7. ergosta-5,6,22,24,(28)-tetraen-3beta-ol transport (R1107)
   ergosta-5,7,22,24(28)-tetraen-3beta-ol [cytoplasm] <=> ergosta-5,7,22,24(28)-tetraen-3beta-ol [endoplasmic reticulum]
   MetaNetX MNXR97951

8. ergosterol transport (R1109)
   ergosterol [endoplasmic reticulum] <=> ergosterol [cytoplasm]
   MetaNetX MNXR97950

9. hexacosanoyl-CoA transport (R1165)
   hexacosanoyl-CoA [cytoplasm] <=> hexacosanoyl-CoA [endoplasmic reticulum]

10. L-serine transport (R1227)
   L-serine [cytoplasm] <=> L-serine [endoplasmic reticulum]
   Rhea 35031, 35032; MetaNetX MNXR104354

11. mannan transport (R1250)
   mannan [cytoplasm] <=> mannan [endoplasmic reticulum]

12. NADP(+) transport (R1264)
   NADP(+)_C21H28N7O17P3 [cytoplasm] <=> NADP(+)_C21H28N7O17P3 [endoplasmic reticulum]
   MetaNetX MNXR101896

13. NADPH transport (R1265)
   NADPH [cytoplasm] <=> NADPH [endoplasmic reticulum]
   MetaNetX MNXR101894

14. O2 transport (R1276)
   oxygen [cytoplasm] <=> oxygen [endoplasmic reticulum]
   MetaNetX MNXR102090

15. palmitoyl-CoA transport (R1290)
   palmitoyl-CoA [cytoplasm] <=> palmitoyl-CoA [endoplasmic reticulum]
   MetaNetX MNXR188676

16. squalene transport (R1327)
   squalene [cytoplasm] <=> squalene [endoplasmic reticulum]
   MetaNetX MNXR104530

17. squalene-2,3-epoxide transport (R1328)
   (S)-2,3-epoxysqualene [endoplasmic reticulum] <=> (S)-2,3-epoxysqualene [cytoplasm]
   MetaNetX MNXR104505

18. tetracosanoyl-CoA transport (R1336)
   tetracosanoyl-CoA [cytoplasm] <=> tetracosanoyl-CoA [endoplasmic reticulum]
   MetaNetX MNXR188325

19. water diffusion (R1358)
   H2O [cytoplasm] <=> H2O [endoplasmic reticulum]

20. Dolichyl phosphate D-mannose transport (R2101)
   dolichyl D-mannosyl phosphate [endoplasmic reticulum] <=> Dolichyl phosphate D-mannose [cytoplasm]
   MetaNetX MNXR142804

21. GDP-mannose transport (R2103)
   GDP-mannose [endoplasmic reticulum] <=> GDP-alpha-D-mannose [cytoplasm]
   MetaNetX MNXR144977

22. GDP transport (R2104)
   GDP [cytoplasm] <=> GDP [endoplasmic reticulum] + 3 H+_p+1 [cytoplasm]
   Rhea 76219, 76220; MetaNetX MNXR188105

23. H+ diffusion (R1158)
   H+_p+1 [cytoplasm] <=> H+_p+1 [endoplasmic reticulum]
   MetaNetX MNXR02

24. UMP transport (R2110)
   UMP [cytoplasm] <=> UMP [endoplasmic reticulum] + 2 H+_p+1 [cytoplasm]
   Rhea 27926, 27927; MetaNetX MNXR188978

25. UDP transport (R2111)
   UDP [cytoplasm] <=> UDP [endoplasmic reticulum] + 3 H+_p+1 [cytoplasm]
   MetaNetX MNXR188958

26. Sphinganine transport (R2125)
   sphinganine [endoplasmic reticulum] <=> Sphinganine [cytoplasm]
   MetaNetX MNXR104483

27. Ceramide-1 (Sphinganine:n-C26:0) transport (R2126)
   ceramide-1-(C26) [endoplasmic reticulum] <=> Ceramide-1 (Sphinganine:n-C26:0) [cytoplasm]

28. Ceramide-1 (Sphinganine:n-C24:0) transport (R2128)
   ceramide-1-(C24) [endoplasmic reticulum] <=> Ceramide-1 (Sphinganine:n-C24:0) [cytoplasm]

29. Phytosphingosine transport (R2130)
   Phytosphingosine [cytoplasm] <=> phytosphingosine [endoplasmic reticulum]

30. Ceramide-2 (Phytosphingosine:n-C24:0) transport (R2131)
   ceramide-2-(C24) [endoplasmic reticulum] <=> Ceramide-2 (Phytosphingosine:n-C24:0) [cytoplasm]

31. Ceramide-2 (Phytosphingosine:n-C26:0) transport (R2133)
   Ceramide-2 (Phytosphingosine:n-C26:0) [cytoplasm] <=> ceramide-2-(C26) [endoplasmic reticulum]

32. AC-CoA transport (R2135)
   acetyl-CoA [cytoplasm] <=> Acyl-coA [endoplasmic reticulum]

33. UDP-glucose transport (R2139)
   UDP-glucose [endoplasmic reticulum] <=> UDP-D-glucose [cytoplasm]

34. phosphatidate transport (R2144)
   phosphatidate [endosomal membrane] <=> phosphatidate [cytoplasm]

35. mannosylinositol phosphorylceramide A (C24)_C54H106NO16P transport (R2147)
   mannosylinositol phosphorylceramide A (C24) [endoplasmic reticulum] <=> mannosylinositol phosphorylceramide A (C24) [cytoplasm]

36. mannosylinositol phosphorylceramide A (C26)_C56H110NO16P transport (R2150)
   mannosylinositol phosphorylceramide A (C26) [endoplasmic reticulum] <=> mannosylinositol phosphorylceramide A (C26) [cytoplasm]

37. mannosylinositol phosphorylceramide B (C24)_C54H106NO17P transport (R2153)
   mannosylinositol phosphorylceramide B (C24) [endoplasmic reticulum] <=> mannosylinositol phosphorylceramide B (C24) [cytoplasm]

38. mannosylinositol phosphorylceramide B (C26)_C56H110NO17P transport (R2156)
   mannosylinositol phosphorylceramide B (C26) [endoplasmic reticulum] <=> mannosylinositol phosphorylceramide B (C26) [cytoplasm]

39. Ceramide-3 (Phytosphingosine:n-C24:0OH) trasnport (R2158)
   ceramide-3-(C24) [endoplasmic reticulum] <=> Ceramide-3 (Phytosphingosine:n-C24:0OH) [cytoplasm]

40. mannosylinositol phosphorylceramide C (C24)_C54H106NO18P transport (R2160)
   mannosylinositol phosphorylceramide C (C24) [endoplasmic reticulum] <=> mannosylinositol phosphorylceramide C (C24) [cytoplasm]

41. mannosylinositol phosphorylceramide C (C26)_C56H110NO18P transport (R2163)
   mannosylinositol phosphorylceramide C (C26) [endoplasmic reticulum] <=> mannosylinositol phosphorylceramide C (C26) [cytoplasm]

42. Ceramide-3 (Phytosphingosine:n-C26:0OH)transport (R2164)
   ceramide-3-(C26) [endoplasmic reticulum] <=> Ceramide-3 (Phytosphingosine:n-C26:0OH) [cytoplasm]

43. 1,2-Diacyl-sn-glycerol transport (R2169)
   1,2-Diacyl-sn-glycerol [endoplasmic reticulum] <=> 1,2-Diacyl-sn-glycerol [cytoplasm]

44. Triacylglycerol transport (R2170)
   triglyceride [cytoplasm] <=> Triacylglycerol [endoplasmic reticulum]
   MetaNetX MNXR104712

45. Dolichyl diphosphate transport (R2182)
   Dolichyl diphosphate [cytoplasm] <=> Dolichyl diphosphate [endoplasmic reticulum]

46. S_Adenosyl_L_methionine transport (R2244)
   S Adenosyl L methionine [cytoplasm] <=> S-adenosyl-L-methionine [endosomal membrane]
   MetaNetX MNXR198603

47. S_Adenosyl_L_homocysteine transport (R2246)
   S Adenosyl L homocysteine [cytoplasm] <=> S-adenosyl-L-homocysteine [endosomal membrane]
   MetaNetX MNXR190623

48. Dodecanoyl_CoA__n_C120CoA Transport (R2267)
   Dodecanoyl CoA n [cytoplasm] <=> lauroyl-CoA [endosomal membrane]